OGnewestmodelSEPT21 (diCenzo-Lab/011_2023_Soybean_FBA): bja00480
Organism: an organism or community that the file does not name
4 reactions and 4 genes.
The model file names no subsystems; reactions are grouped by the subsystem or pathway that their identifiers have in BiGG, VMH, KEGG or MetaCyc, so a group may be only a fragment of its pathway.

1. Bacteroid_GLUCYS (Bacteroid_MNXR100074)
   Bacteroid_atp + Bacteroid_cys__L + Bacteroid_glu__L -> Bacteroid_adp + Bacteroid_glucys + Bacteroid_h + Bacteroid_pi  (cytosol)
   Genes: Bacteroid_blr1164

2. Bacteroid_GTHS (Bacteroid_MNXR100450)
   Bacteroid_atp + Bacteroid_glucys + Bacteroid_gly -> Bacteroid_adp + Bacteroid_gthrd + Bacteroid_h + Bacteroid_pi  (cytosol)
   Genes: Bacteroid_bll0668

3. Bacteroid_GTHP
   2 Bacteroid_gthrd + Bacteroid_h2o2 -> Bacteroid_gthox + 2 Bacteroid_h2o  (cytosol)
   Genes: Bacteroid_bll4149

4. Bacteroid_ICDHyr (Bacteroid_MNXR100781)
   Bacteroid_icit + Bacteroid_nadp <-> Bacteroid_akg + Bacteroid_co2 + Bacteroid_nadph  (cytosol)
   Genes: Bacteroid_blr5747